260223_iJN1463_updated_6 (AzizBenA/iJN1463_plastic_producer): Reactions with no subsystem
Organism: Pseudomonas putida KT2440
23 reactions and 19 genes.

1. Catalase  periplasm
   2 Hydrogen peroxide => 2 H2O + O2  (periplasm)
   Genes: katA or PP_2887

2. Dihydromonapterin reductase
   Dihydromonapterin + H+ + NADH => NAD+ + Tetrahydromonapterin  (cytosol)
   Genes: nfnB

3. Carboxylic acid dissociation
   H+ + Bicarbonate <=> Carbonic acid  (cytosol)
   Genes: PP_s0001
   MetaNetX MNXR138494

4. NADH peroxidase, EC 1.11.1.1
   Hydrogen peroxide + H+ + NADH => 2 H2O + NAD+  (cytosol)
   Genes: ahpC and ahpF
   Rhea 18510, 18511; KEGG R00090; MetaNetX MNXR101879

5. L Aminoacid acyltransferase
   Acetyl-CoA + Methionine sulfoximine => N Acetylmethionine sulfoximine + CoA + H+  (cytosol)
   Genes: mnaT

6. L Phosphinothricin N acyltransferase
   Acetyl-CoA + L Phosphinothricin => N Acetylphosphinothricin + CoA + H+  (cytosol)
   Genes: PP_1924

7. Phosphoadenylyl selenate reductase  thioredoxin
   3'-Phosphoadenylylselenate + Reduced thioredoxin => 2 H+ + Adenosine 3',5'-bisphosphate + Selenite + Oxidized thioredoxin  (cytosol)
   Genes: (cysH and trxA) or (cysH and trxC) or (cysH and trx)

8. Alcohol dehydrogenase  forward rxn  ethanol   acetaldehyde
   Ethanol + Pyrroloquinoline-quinone => Acetaldehyde + Reduced pyrroloquinoline-quinone  (periplasm)
   Genes: qedH-I

9. DsbC:glutathione thiotransferase
   Protein disulfide isomerase II (oxidized) + 2 Reduced glutathione => Protein disulfide isomerase II (reduced) + Oxidized glutathione  (periplasm)
   Genes: dsbC
   MetaNetX MNXR97793

10. DsbD reductase
   Fused thiol:disulfide interchange protein (oxidized) + Reduced thioredoxin => Fused thiol:disulfide interchange protein (reduced) + Oxidized thioredoxin  (cytosol)
   Genes: (dsbD-I and trxA) or (dsbD-I and trx) or (dsbD-I and trxC) or (dsbD-II and trxA) or (dsbD-II and trx) or (dsbD-II and trxC)
   MetaNetX MNXR97794

11. DsbG:glutathione thiotransferase
   Periplasmic disulfide isomerase/thiol-disulphide oxidase (oxidized) + 2 Reduced glutathione => Periplasmic disulfide isomerase/thiol-disulphide oxidase (reduced) + Oxidized glutathione  (periplasm)
   Genes: dsbG
   MetaNetX MNXR97795

12. Acetate phosphorylation
   Acetate + ATP <=> Acetyl phosphate + ADP  (cytosol)

13. Terephthalate 1,2-dehydrogenase
   Terephthalic acid + NADH + O2 + H+ <=> NAD+ + 1,2-dihydroxy-1,2-dihydroterephthalate  (cytosol)

14. Terephthalate 1,2-dehydrogenase
   1,2-dihydroxy-1,2-dihydroterephthalate + NAD+ <=> CO2 + NADH + 3,4-Dihydroxybenzoate  (cytosol)

15. Ethylene glycol dehydrogenase
   Ethylene glycol + Pyrroloquinoline-quinone <=> Reduced pyrroloquinoline-quinone + Glycolaldehyde  (cytosol)

16. 1,4-Butanediol Dehydrogenase
   Butane-1,4-diol + NAD+ => H+ + NADH + 4-hydroxybutyraldehyde  (cytosol)

17. 4-hydroxybutyraldehyde dehydrogenase
   4-hydroxybutyraldehyde + NAD+ + H2O => H+ + NADH + 4-hydroxybutyrate  (cytosol)

18. 4-Hydroxybutyrate Dehydrogenation to Succinic Semialdehyde
   4-hydroxybutyrate + NADP+ => NADPH + Succinic semialdehyde + 2 H+  (cytosol)

19. Acetoacetyl-CoA Reduction to (R)-3-Hydroxybutyryl-CoA
   Acetoacetyl-CoA + NADPH + H+ => (R)-3-Hydroxybutyryl-CoA + NADP+  (cytosol)

20. Adipic acid CoA ligase
   adipic acid + CoA + ATP => Adipyl-CoA + AMP + Diphosphate + H+  (cytosol)

21. Adipyl CoA dehydrogenase
   Adipyl-CoA + FAD => 2,3-dehydroadipyl-CoA + FADH2 + H+  (cytosol)

22. Glutaredoxin reductase, EC 1.8.4.2
   Glutaredoxin (oxidized) + 2 Reduced glutathione => Glutaredoxin (reduced) + Oxidized glutathione  (cytosol)
   Genes: grxC or grx
   MetaNetX MNXR100431

23. Phosphoadenylyl selenate reductase  glutaredoxin
   3'-Phosphoadenylylselenate + Glutaredoxin (reduced) => Glutaredoxin (oxidized) + 2 H+ + Adenosine 3',5'-bisphosphate + Selenite  (cytosol)
   Genes: (cysH and grx) or (cysH and grxC)

Genes: katA, PP_2887, nfnB, grxC, grx, PP_s0001, ahpC, ahpF, mnaT, PP_1924, cysH, trxA, trxC, trx, qedH-I, dsbC, dsbD-I, dsbD-II, dsbG